Organism: Bos taurus
Category: Metabolic

Reactions and transport:
1. NADH + Dihydroxyacetone phosphate + Hydrogen Ion => NAD + Glycerol 3-phosphate; catalyst: Glycerol-3-phosphate dehydrogenase [NAD(+)], cytoplasmic (GPD1)
2. Eicosadienoyl-CoA + Glycerol 3-phosphate => Coenzyme A + LPA(20:2(11Z,14Z)/0:0); catalyst: Dihydroxyacetone phosphate acyltransferase (GNPAT)
3. Transport: LPA(20:2(11Z,14Z)/0:0) [Mitochondrial Outer Membrane] => LPA(20:2(11Z,14Z)/0:0) [Endoplasmic Reticulum Membrane]
4. Eicosapentaenoyl-CoA + LPA(20:2(11Z,14Z)/0:0) => Coenzyme A + PA(20:2(11Z,14Z)/20:5(5Z,8Z,11Z,14Z,17Z)); catalyst: 1-acyl-sn-glycerol-3-phosphate acyltransferase alpha (AGPAT1)
5. Water + PA(20:2(11Z,14Z)/20:5(5Z,8Z,11Z,14Z,17Z)) => DG(20:2(11Z,14Z)/20:5(5Z,8Z,11Z,14Z,17Z)/0:0) + Phosphate; catalyst: Lipin 1 (LPIN1)
6. DG(20:2(11Z,14Z)/20:5(5Z,8Z,11Z,14Z,17Z)/0:0) + Erucoyl-CoA => Coenzyme A + TG(20:2(11Z,14Z)/20:5(5Z,8Z,11Z,14Z,17Z)/22:1(13Z)); catalyst: Diacylglycerol O-acyltransferase 1 (DGAT1)

Linked pathways:
Glycolysis via Dihydroxyacetone phosphate

Proteins:
Glycerol-3-phosphate dehydrogenase [NAD(+)], cytoplasmic (GPD1, Q5EA88); Dihydroxyacetone phosphate acyltransferase (GNPAT, A4IF87); Lipin 1 (LPIN1, E1BPE8); Diacylglycerol O-acyltransferase 1 (DGAT1, Q8MK44); 1-acyl-sn-glycerol-3-phosphate acyltransferase alpha (AGPAT1, Q95JH2)

Metabolites:
Coenzyme A; DG(20:2(11Z,14Z)/20:5(5Z,8Z,11Z,14Z,17Z)/0:0); Dihydroxyacetone phosphate; Eicosadienoyl-CoA; Eicosapentaenoyl-CoA; Erucoyl-CoA; Glycerol 3-phosphate; Hydrogen Ion; LPA(20:2(11Z,14Z)/0:0); NAD; NADH; PA(20:2(11Z,14Z)/20:5(5Z,8Z,11Z,14Z,17Z)); Phosphate; TG(20:2(11Z,14Z)/20:5(5Z,8Z,11Z,14Z,17Z)/22:1(13Z)); Water

Summary:
A triglyceride (TG, triacylglycerol, TAG, or triacylglyceride) is an ester derived from glycerol and three fatty acids. Triglycerides are the main constituents of body fat in humans and other animals, as well as vegetable fat. They are also present in the blood to enable the bidirectional transference of adipose fat and blood glucose from the liver, and are a major component of human skin oils (Wikipedia). De novo biosynthesis of triglycerides is also known as the phosphatidic acid pathway, and it is mainly associated with the liver and adipose tissue. All membrane-localized enzymes are coloured dark green in the image. First, dihydroxyacetone phosphate (or glycerone phosphate) from glycolysis is used by the cytosolic enzyme glycerol-3-phosphate dehydrogenase [NAD(+)] to synthesize sn-glycerol 3-phosphate. Second, the mitochondrial outer membrane enzyme glycerol-3-phosphate acyltransferase esterifies an acyl-group to the sn-1 position of sn-glycerol 3-phosphate to form 1-acyl-sn-glycerol 3-phosphate (lysophosphatidic acid or LPA). The next three steps are localized to the endoplasmic reticulum membrane. The enzyme 1-acyl-sn-glycerol-3-phosphate acyltransferase converts LPA into phosphatidic acid (1,2-diacyl-sn-glycerol 3-phosphate) by esterifying an acyl-group to the sn-2 position of the glycerol backbone. Next, magnesium-dependent phosphatidate phosphatase catalyzes the conversion of phosphatidic acid into diacylglycerol. Last, the enzyme diacylglycerol O-acyltransferase synthesizes triacylglycerol from diacylglycerol and a fatty acyl-CoA.

Pathway: De Novo Triacylglycerol Biosynthesis TG(20:2(11Z,14Z)/20:5(5Z,8Z,11Z,14Z,17Z)/22:1(13Z)) (SMP0076538, PW077554)